# Cardiolipin Biosynthesis CL(a-13:0/i-22:0/a-13:0/i-13:0)[rac] (SMP0487607)

Organism: Homo sapiens
Category: Metabolite Pathway / Metabolic

## Summary
Cardiolipin (CL) is an important component of the inner mitochondrial membrane where it constitutes about 20% of the total lipid composition. It is essential for the optimal function of numerous enzymes that are involved in mitochondrial energy metabolism (Wikipedia). Cardiolipin biosynthesis occurs mainly in the mitochondria, but there also exists an alternative synthesis route for CDP-diacylglycerol that takes place in the endoplasmic reticulum. This second route may supplement this pathway. All membrane-localized enzymes are coloured dark green in the image. First, dihydroxyacetone phosphate (or glycerone phosphate) from glycolysis is used by the cytosolic enzyme glycerol-3-phosphate dehydrogenase [NAD(+)] to synthesize sn-glycerol 3-phosphate. Second, the mitochondrial outer membrane enzyme glycerol-3-phosphate acyltransferase esterifies an acyl-group to the sn-1 position of sn-glycerol 3-phosphate to form 1-acyl-sn-glycerol 3-phosphate (lysophosphatidic acid or LPA). Third, the enzyme 1-acyl-sn-glycerol-3-phosphate acyltransferase converts LPA into phosphatidic acid (PA or 1,2-diacyl-sn-glycerol 3-phosphate) by esterifying an acyl-group to the sn-2 position of the glycerol backbone. PA is then transferred to the inner mitochondrial membrane to continue cardiolipin synthesis. Fourth, magnesium-dependent phosphatidate cytidylyltransferase catalyzes the conversion of PA into CDP-diacylglycerol. Fifth, CDP-diacylglycerol--glycerol-3-phosphate 3-phosphatidyltransferase synthesizes phosphatidylglycerophosphate (PGP). Sixth, phosphatidylglycerophosphatase and protein-tyrosine phosphatase dephosphorylates PGP to form phosphatidylglycerol (PG). Last, cardiolipin synthase catalyzes the synthesis of cardiolipin by transferring a phosphatidyl group from a second CDP-diacylglycerol to PG. It requires a divalent metal cation cofactor.

## Reactions among these elements
1. Dihydroxyacetone phosphate + NADH => Glycerol 3-phosphate + NAD; catalysed by Glycerol-3-phosphate dehydrogenase [NAD(+)], cytoplasmic (GPD1)
2. Anteisotridecanoyl-CoA + Glycerol 3-phosphate => Coenzyme A + LysoPA(a-13:0/0:0); catalysed by Glycerol-3-phosphate acyltransferase (GPAM)
3. LysoPA(a-13:0/0:0) + Isodocosanoyl-CoA => PA(a-13:0/i-22:0) + Coenzyme A; catalysed by 1-Acyl-sn-glycerol-3-phosphate acyltransferase epsilon (AGPAT5)
4. Cytidine triphosphate + PA(a-13:0/i-22:0) => Pyrophosphate + CDP-DG(a-13:0/i-22:0); catalysed by Phosphatidate cytidylyltransferase 2 (CDS2)
5. CDP-DG(a-13:0/i-22:0) + Glycerol 3-phosphate => PGP(a-13:0/i-22:0) + Cytidine monophosphate; catalysed by CDP-diacylglycerol--glycerol-3-phosphate 3-phosphatidyltransferase, mitochondrial (PGS1)

## Proteins
Glycerol-3-phosphate dehydrogenase [NAD(+)], cytoplasmic (GPD1, P21695); 1-Acyl-sn-glycerol-3-phosphate acyltransferase epsilon (AGPAT5, Q9NUQ2); Phosphatidate cytidylyltransferase 2 (CDS2, O95674); CDP-diacylglycerol--glycerol-3-phosphate 3-phosphatidyltransferase, mitochondrial (PGS1, Q32NB8); Phosphatidylglycerophosphatase and protein-tyrosine phosphatase 1 (PTPMT1, Q8WUK0); Cardiolipin synthase (CRLS1, Q9UJA2); Glycerol-3-phosphate acyltransferase

## Genes in the diagram
GPAM

## Metabolites
Anteisotridecanoyl-CoA; CDP-DG(a-13:0/i-13:0); CDP-DG(a-13:0/i-22:0); Coenzyme A; Cytidine monophosphate; Cytidine triphosphate; Dihydroxyacetone phosphate; Glycerol 3-phosphate; Hydrogen Ion; Isodocosanoyl-CoA; LysoPA(a-13:0/0:0); NAD; NADH; PA(a-13:0/i-22:0); PG(16:0/16:0); PGP(a-13:0/i-22:0); Phosphate; Pyrophosphate; Water

## References
PMID 16678169, PMID 21173190, PMID 22409430, PMID 18238778, PMID 24549054, PMID 7772607, PMID 14702039, PMID 17974005